Path2Models BMID000000141617: Valine, leucine and isoleucine degradation
Organism: Lactobacillus rhamnosus (strain Lc 705)
16 reactions and 11 genes.
The model assigns no subsystems; reactions are grouped by the KEGG pathway of their KEGG reaction, so a group may be only a fragment of its pathway. Arrows are two-way because the pipeline did not curate directions.

reaction | equation | compartment | EC | gene rule | PMID
L-Isoleucine:oxygen oxidoreductase (deaminating) | H2O + L-isoleucine zwitterion + dioxygen <-> NH4(+) + hydrogen peroxide + (S)-3-methyl-2-oxovalerate | intracellular | 1.4.3.2 | LC705_02028 | -
L-Isoleucine:2-oxoglutarate aminotransferase | 2-oxoglutarate + L-isoleucine zwitterion <-> (S)-3-methyl-2-oxovalerate + L-glutamate | intracellular | 2.6.1.42, 2.6.1.67 | LC705_02028 or MetaCyc_GHIC_1922_MONOMER | -
R07603 | 2 H(+) + (S)-3-methyl-2-oxovalerate + Thiamine diphosphate <-> CO(2) + 2-Methyl-1-hydroxybutyl-TPP | intracellular | 1.2.4.4 | LC705_01337 | -
R07604 | H(+) + [Dihydrolipoyllysine-residue (2-methylpropanoyl)transferase] S-(2-methylbutanoyl)dihydrolipoyllysine + Thiamine diphosphate <-> 2-Methyl-1-hydroxybutyl-TPP + Enzyme N6-(lipoyl)lysine | intracellular | 1.2.4.4 | LC705_01337 | -
enzyme N6-(dihydrolipoyl)lysine:NAD+ oxidoreductase | H(+) + NADH(2-) + Enzyme N6-(lipoyl)lysine <-> dihydrolipoylprotein + NAD(+) | intracellular | 1.8.1.4 | LC705_01337 or LC705_01334 or LC705_01335 or LC705_01336 | -
(S)-2-methylbutanoyl-CoA:enzyme N6-(dihydrolipoyl)lysine S-(2-methylbutanoyl)transferase | dihydrolipoylprotein + 2-methylbutanoyl-CoA <-> CoA + [Dihydrolipoyllysine-residue (2-methylpropanoyl)transferase] S-(2-methylbutanoyl)dihydrolipoyllysine | intracellular | 2.3.1.168 | LC705_01337 | -
(S)-Methylmalonate semialdehyde:NAD+ oxidoreductase (CoA-propanoylating) | CoA + NAD(+) + (S)-methylmalonate semialdehyde <-> NADH(2-) + CO(2) + propionyl-CoA(4-) | intracellular | 1.2.1.27 | LC705_00253 | -
3-Hydroxy-2-methylpropanoate:NAD+ oxidoreductase | 3-hydroxy-2-isobutyrate + NAD(+) <-> H(+) + NADH(2-) + (S)-methylmalonate semialdehyde | intracellular | 1.1.1.31, 1.1.1.35 | LC705_00273 or MetaCyc_GHIC_2103_MONOMER | -
L-3-amino-isobutanoate:2-oxoglutarate aminotransferase | 2-oxoglutarate + (S)-3-aminoisobutyric acid zwitterion <-> L-glutamate + (S)-methylmalonate semialdehyde | intracellular | 2.6.1.22 | - | -
L-Valine:2-oxoglutarate aminotransferase | 3-methyl-2-oxobutanoate + L-glutamate <-> L-valine zwitterion + 2-oxoglutarate | intracellular | 2.6.1.42, 2.6.1.6 | LC705_02028 or MetaCyc_GHIC_1922_MONOMER | -
L-Leucine:2-oxoglutarate aminotransferase | 4-methyl-2-oxopentanoate + L-glutamate <-> L-leucine zwitterion + 2-oxoglutarate | intracellular | 2.6.1.42, 2.6.1.6, 2.6.1.67 | LC705_02028 or MetaCyc_GHIC_1922_MONOMER | -
L-leucine:NAD+ oxidoreductase (deaminating) | H(+) + NADH(2-) + NH4(+) + 4-methyl-2-oxopentanoate <-> L-leucine zwitterion + H2O + NAD(+) | intracellular | 1.4.1.9 | LC705_02028 | -
L-Valine:NAD+ oxidoreductase(deaminating) | H(+) + NADH(2-) + NH4(+) + 3-methyl-2-oxobutanoate <-> L-valine zwitterion + H2O + NAD(+) | intracellular | 1.4.1.23, 1.4.1.9 | LC705_02028 | -
Acetyl-CoA:acetyl-CoA C-acetyltransferase | CoA + acetoacetyl-CoA(4-) <-> 2 acetyl-CoA(4-) | intracellular | 2.3.1.16, 2.3.1.9 | LC705_01822 | -
acetyl-CoA:acetoacetyl-CoA C-acetyltransferase (thioester-hydrolysing, carboxymethyl-forming) | H(+) + CoA + (3S)-3-hydroxy-3-methylglutaryl-CoA(5-) <-> acetoacetyl-CoA(4-) + H2O + acetyl-CoA(4-) | intracellular | 2.3.3.10, 4.1.3.5 | LC705_01820 | -
(S)-3-hydroxy-3-methylglutaryl-CoA acetoacetate-lyase (acetyl-CoA-forming) | acetoacetate + acetyl-CoA(4-) <-> (3S)-3-hydroxy-3-methylglutaryl-CoA(5-) | intracellular | 4.1.3.4 | - | -